miBC2022_Adlercreutzia_aquisgranensis_DSM108611-draft (thh32/MiMiC2): L-isoleucine biosynthesis IV
Organism: an organism or community that the file does not name
15 reactions and 6 genes.

- 2-Oxoglutarate + L-Leucine <=> L-Glutamate + 4MOP in the cytosol. L-Leucine:2-oxoglutarate aminotransferase (EC 2.6.1.6, 2.6.1.42), encoded by NODE_7_length_156666_cov_373.657805_83522_82350 or NODE_8_length_153514_cov_386.086205_110676_109777.
- 2-Oxoglutarate + L-Valine <=> L-Glutamate + 3-Methyl-2-oxobutanoate in the cytosol. L-Valine:2-oxoglutarate aminotransferase (EC 2.6.1.6, 2.6.1.42), encoded by NODE_7_length_156666_cov_373.657805_83522_82350 or NODE_8_length_153514_cov_386.086205_110676_109777.
- 2-Oxoglutarate + L-Isoleucine <=> L-Glutamate + 3MOP in the cytosol. L-Isoleucine:2-oxoglutarate aminotransferase (EC 2.6.1.6, 2.6.1.42), encoded by NODE_7_length_156666_cov_373.657805_83522_82350 or NODE_8_length_153514_cov_386.086205_110676_109777.
- 2,3-Dihydroxy-isovalerate => H2O + 3-Methyl-2-oxobutanoate in the cytosol. 2,3-Dihydroxy-3-methylbutanoate hydro-lyase (EC 4.2.1.9), encoded by NODE_10_length_132925_cov_366.674018_75469_77130.
- (2R)-2,3-dihydroxy-3-methylbutanoate => H2O + 3-Methyl-2-oxobutanoate in the cytosol. (R)-2,3-Dihydroxy-3-methylbutanoate hydro-lyase (EC 4.2.1.9), encoded by NODE_10_length_132925_cov_366.674018_75469_77130.
- 2 Pyruvate + H+ => CO2 + ALCTT in the cytosol. pyruvate:pyruvate acetaldehydetransferase (decarboxylating) (EC 2.2.1.6, 4.1.3.18), encoded by NODE_10_length_132925_cov_366.674018_77202_78917 or NODE_9_length_137209_cov_376.692982_128484_130061.
- ALCTT + TPP <=> Pyruvate + 2-Hydroxyethyl-ThPP in the cytosol. 2-Acetolactate pyruvate-lyase (carboxylating) (EC 2.2.1.6, 4.1.3.18), encoded by NODE_10_length_132925_cov_366.674018_77202_78917 or NODE_9_length_137209_cov_376.692982_128484_130061.
- Pyruvate + H+ + TPP => CO2 + 2-Hydroxyethyl-ThPP in the cytosol. pyruvate:thiamin diphosphate acetaldehydetransferase (decarboxylating) (EC 2.2.1.6, 4.1.3.18), encoded by NODE_10_length_132925_cov_366.674018_77202_78917 or NODE_9_length_137209_cov_376.692982_128484_130061.
- 2-Hydroxyethyl-ThPP + 2-Oxobutyrate <=> TPP + 2-Aceto-2-hydroxybutanoate in the cytosol. (S)-2-Aceto-2-hydroxybutanoate pyruvate-lyase (carboxylating) (EC 2.2.1.6, 4.1.3.18), encoded by NODE_10_length_132925_cov_366.674018_77202_78917 or NODE_9_length_137209_cov_376.692982_128484_130061.
- TPP + (2S)-2-hydroxy-2-methyl-3-oxobutanoate <=> Pyruvate + 2-Hydroxyethyl-ThPP in the cytosol. (S)-2-Acetolactate pyruvate-lyase (carboxylating) (EC 2.2.1.6, 4.1.3.18), encoded by NODE_10_length_132925_cov_366.674018_77202_78917 or NODE_9_length_137209_cov_376.692982_128484_130061.
- Pyruvate + H+ + 2-Oxobutyrate => CO2 + 2-Aceto-2-hydroxybutanoate in the cytosol. pyruvate:2-oxobutanoate acetaldehydetransferase (decarboxylating) (EC 2.2.1.6, 4.1.3.18), encoded by NODE_10_length_132925_cov_366.674018_77202_78917 or NODE_9_length_137209_cov_376.692982_128484_130061.
- H+ + NADPH + 2-Aceto-2-hydroxybutanoate <=> NADP + 2,3-Dihydroxy-3-methylvalerate in the cytosol. ketol-acid reductoisomerase (2-Acetolactate) (EC 1.1.1.86, 1.1.1.89), encoded by NODE_10_length_132925_cov_366.674018_79694_80674.
- 2,3-Dihydroxy-3-methylvalerate => H2O + 3MOP in the cytosol. (R)-2,3-Dihydroxy-3-methylpentanoate hydro-lyase (EC 4.2.1.9), encoded by NODE_10_length_132925_cov_366.674018_75469_77130.
- 2,3-Dihydroxy-3-methylvalerate => H2O + (R)-2-Oxo-3-methylpentanoate in the cytosol. dihydroxy-acid dehydratase (2,3-dihydroxy-3-methylpentanoate) (EC 4.2.1.9), encoded by NODE_10_length_132925_cov_366.674018_75469_77130.
- 2 Pyruvate + H+ => CO2 + (2S)-2-hydroxy-2-methyl-3-oxobutanoate in the cytosol. pyruvate:pyruvate acetaldehydetransferase (decarboxylating) (EC 2.2.1.6, 4.1.3.18), encoded by NODE_10_length_132925_cov_366.674018_77202_78917 or NODE_9_length_137209_cov_376.692982_128484_130061.